Fatty acid elongation in Acetobacter pasteurianus IFO 3283-32
Subsystem of Path2Models BMID000000141769, a genome-scale metabolic model of Acetobacter pasteurianus IFO 3283-32. It holds 7 reactions and 2 genes.
The model assigns no subsystems; reactions are grouped by the KEGG pathway of their KEGG reaction, so a group may be only a fragment of its pathway. Arrows are two-way because the pipeline did not curate directions.

1. (S)-Hydroxyhexanoyl-CoA hydro-lyase (MNXR1866_i), EC 4.2.1.-, 4.2.1.17, 4.2.1.74
   H2O + trans-hex-2-enoyl-CoA <=> (S)-3-hydroxyhexanoyl-CoA  (intracellular)
   Genes: APA32_22590
   KEGG R04749

2. (S)-Hydroxyoctanoyl-CoA hydro-lyase (MNXR1867_i), EC 4.2.1.17, 4.2.1.74
   H2O + trans-oct-2-enoyl-CoA <=> (S)-3-hydroxyoctanoyl-CoA  (intracellular)
   Genes: APA32_22590
   KEGG R04746

3. (S)-Hydroxydecanoyl-CoA hydro-lyase (MNXR1868_i), EC 4.2.1.17, 4.2.1.74
   H2O + trans-dec-2-enoyl-CoA <=> (S)-3-hydroxydecanoyl-CoA  (intracellular)
   Genes: APA32_22590
   KEGG R04744

4. (S)-3-Hydroxydodecanoyl-CoA hydro-lyase (MNXR1869_i), EC 4.2.1.17, 4.2.1.74
   H2O + trans-dodec-2-enoyl-CoA(4-) <=> (S)-3-hydroxylauroyl-CoA  (intracellular)
   Genes: APA32_22590
   KEGG R04170

5. (S)-3-Hydroxytetradecanoyl-CoA hydro-lyase (MNXR1870_i), EC 4.2.1.17, 4.2.1.74
   H2O + trans-tetradec-2-enoyl-CoA <=> (S)-3-hydroxytetradecanoyl-CoA  (intracellular)
   Genes: APA32_22590
   KEGG R04740

6. (S)-3-Hydroxyhexadecanoyl-CoA hydro-lyase (MNXR1871_i), EC 4.2.1.17, 4.2.1.74
   H2O + (E)-hexadec-2-enoyl-CoA <=> (S)-3-hydroxypalmitoyl-CoA  (intracellular)
   Genes: APA32_22590
   KEGG R04738

7. Palmitoyl-CoA hydrolase (MNXR1988_i), EC 3.1.2.2, 3.1.2.22
   H2O + palmitoyl-CoA <=> H(+) + palmitate + CoA  (intracellular)
   Genes: APA32_05590
   KEGG R01274

Genes: APA32_22590, APA32_05590